One subsystem of 16bestgem Phytophthora infestans, a genome-scale metabolic model of Phytophthora infestans: 4 reactions and 15 genes.

1. RXN-13441
   malonyl-CoA + α-linolenoyl-CoA + H+ => (11Z,14Z,17Z)-3-oxoicosatrienoyl-CoA + CoA + CO2  (cytosol)
   Genes: (PITG_16761T0 and PITG_16760T0 and PITG_13178T0 and PITG_13177T0) or (PITG_06910T0) or (PITG_01358T0) or (PITG_01411T0) or (PITG_16761T0 and PITG_16760T0 and PITG_13177T0) or (PITG_13178T0)

2. RXN-12994
   H+ + (11Z,14Z,17Z)-3-oxoicosatrienoyl-CoA + NAD(P)H => (3R,11Z,14Z,17Z)-3-hydroxyicosatrienoyl-CoA + NAD(P)+  (cytosol)
   Genes: (PITG_00127T0) or (PITG_02348T0 and PITG_02369T0) or (PITG_02348T0)

3. RXN-13001
   (3R,11Z,14Z,17Z)-3-hydroxyicosatrienoyl-CoA => (2E,11Z,14Z,17Z)-icosatetraenoyl-CoA + H2O  (cytosol)
   Genes: PITG_14831T0

4. RXN-12997
   (2E,11Z,14Z,17Z)-icosatetraenoyl-CoA + NADH + H+ => (11Z,14Z,17Z)-icosatrienoyl-CoA + NAD+  (cytosol)
   Genes: (PITG_07839T0) or (PITG_04333T0) or (PITG_18475T0) or (PITG_04335T0)

Subsystem: icosapentaenoate biosynthesis III (8-desaturase, mammals)